One subsystem of ec042 (PaulineGHG/aucomana), a genome-scale metabolic model of an organism or community that the file does not name: 3 reactions and 8 genes.

1. acetolactate synthase isozyme I
   H+ + 2 pyruvate → (S)-2-acetolactate + CO2  (cytosol)
   Genes: (EC042_4025) or (EC042_4026) or (EC042_0080) or (EC042_4147) or (EC042_4146) or (EC042_0079) or (EC042_4756A)

2. RXN-6081
   H+ + an oxidized unknown electron carrier + (S)-2-acetolactate → diacetyl + CO2 + a reduced unknown two electron carrier  (cytosol)

3. Acetoin:NAD+ oxidoreductase
   diacetyl + NADH + H+ → (S)-acetoin + NAD+  (cytosol)
   Genes: EC042_2635

Subsystem: pyruvate fermentation to (S)-acetoin